One subsystem of filtered-Reactions.tbl (DriesClose/Validation-PaRMMoSaHN), a genome-scale metabolic model of an organism or community that the file does not name: 12 reactions and 4 genes.

reaction | equation | compartment | EC | gene rule | PMID
sn-Glycero-3-phosphocholine glycerophosphohydrolase | H2O + Glycerophosphocholine -> H+ + Glycerol-3-phosphate + Choline | cytosol | 3.1.4.2 | EABAIN_00250 or EABAIN_09335 or EABAIN_12800 | -
glycerol-3-phosphate dehydrogenase (menaquinone 7) | Glycerol-3-phosphate + Menaquinone 7 -> Glycerone-phosphate + mql7 | cytosol | 1.1.5.3 | EABAIN_06695 | -
sn-glycerol 3-phosphate:ubiquinone-8 oxidoreductase | Glycerol-3-phosphate + Ubiquinone-8 -> Glycerone-phosphate + Ubiquinol-8 | cytosol | 1.1.5.3 | EABAIN_06695 | -
glycerol-3-phosphate dehydrogenase (menaquinone-8) | Glycerol-3-phosphate + Menaquinone 8 -> Glycerone-phosphate + Menaquinol 8 | cytosol | 1.1.5.3 | EABAIN_06695 | -
anaerobic glycerol-3-phosphate dehydrogenase | Glycerol-3-phosphate + 2-Demethylmenaquinone 8 -> Glycerone-phosphate + 2-Demethylmenaquinol 8 | cytosol | 1.1.5.3 | EABAIN_06695 | -
glycerol-3-phosphate dehydrogenase (methylmenaquinone 7) | Glycerol-3-phosphate + methylmenaquinone 7 -> Glycerone-phosphate + methymenaquinol 7 | cytosol | 1.1.5.3 | EABAIN_06695 | -
sn-glycerol 3-phosphate:ubiquinone oxidoreductase | Glycerol-3-phosphate + Q -> Glycerone-phosphate + QH2 | cytosol | 1.1.5.3 | EABAIN_06695 | -
sn-glycerol 3-phosphate:quinone oxidoreductase | Glycerol-3-phosphate + Chinone -> Glycerone-phosphate + Quinol | cytosol | 1.1.5.3 | EABAIN_06695 | -
1-(sn-glycero-3-phospho)-1D-myo-inositol glycerophosphohydrolase | H2O + sn-glycero-3-Phospho-1-inositol -> H+ + Glycerol-3-phosphate + L-Inositol | cytosol | 3.1.4.46 | EABAIN_00250 | -
sn-Glycero-3-phosphoethanolamine glycerophosphohydrolase | H2O + Glycerophosphoethanolamine -> H+ + Glycerol-3-phosphate + Aminoethanol | cytosol | 3.1.4.2 | EABAIN_00250 or EABAIN_09335 or EABAIN_12800 | -
Glycerophosphodiester phosphodiesterase (Glycerophosphoserine) | H2O + Glycerophosphoserine -> H+ + L-Serine + Glycerol-3-phosphate | cytosol | 3.1.4.46 | EABAIN_00250 | -
Glycerophosphodiester phosphodiesterase (Glycerophosphoglycerol) | H2O + Glycerophosphoglycerol -> H+ + Glycerol-3-phosphate + Glycerol | cytosol | 3.1.4.46 | EABAIN_00250 | -

Genes: EABAIN_00250, EABAIN_09335, EABAIN_12800, EABAIN_06695

Subsystem: glycerophosphodiester degradation